One subsystem of AGORA2 Bacteroides fragilis HMW 615, a genome-scale metabolic model of Bacteroides fragilis HMW 615, version 2.01: 15 reactions and 19 genes.

1. ATP:2-deoxy-5-hydroxymethylcytidine-5-diphosphate phosphotransferase
   2-Deoxy-5-hydroxymethylcytidine-5-diphosphate + ATP ⇌ 2-Deoxy-5-hydroxymethylcytidine-5-triphosphate + ADP  (cytosol)
   Genes: WP_008770040.1

2. ATP:5-hydroxymethyldeoxycytidylate phosphotransferase
   2-Deoxy-5-hydroxymethylcytidine-5-diphosphate + ADP ⇌ 2-Deoxy-5-hydroxymethylcytidine 5-phosphate + ATP  (cytosol)
   Genes: WP_005789917.1

3. dCMP deaminase irreversible
   dCMP + H2O + H+ → dUMP + Ammonium  (cytosol)
   Genes: HMPREF1204_RS19950

4. 5-Nucleotidase (dUMP), EC 3.1.3.5, 3.1.3.89
   dUMP + H2O → Deoxyuridine + phosphate  (cytosol)
   Genes: (HMPREF1204_RS18295 or HMPREF1204_RS04080 or HMPREF1204_RS10615 or HMPREF1204_RS18290 or WP_005784454.1) or HMPREF1204_RS19130

5. dCTP aminohydrolase (dUMP-forming)
   dCTP + 2 H2O → dUMP + Ammonium + Diphosphate  (cytosol)
   Genes: HMPREF1204_RS05710 or WP_005816623.1

6. NAD dependent dihydoorotic acid dehydrogenase
   (S)-dihydroorotate + NAD+ → H+ + NADH + Orotate  (cytosol)
   Genes: 1073387.4.2845_10.peg

7. Dihydropyrimidinase (5, 6-Dihydrouracil), EC 3.5.2.2
   5,6-dihydrouracil + H2O → N-carbamoyl-beta-alaninate + H+  (cytosol)
   Genes: HMPREF1204_RS06605 or HMPREF1204_RS07555

8. Dihydropyrimidinase (Dihydrothymine), EC 3.5.2.2
   5,6-dihydrothymine + H2O → 3-Ureidoisobutyrate + H+  (cytosol)
   Genes: HMPREF1204_RS06605 or HMPREF1204_RS07555

9. DUTP Diphosphatase, EC 3.6.1.-, 3.6.1.23, 3.6.1.9
   dUTP + H2O → dUMP + H+ + Diphosphate  (cytosol)
   Genes: (HMPREF1204_RS17250 or WP_005784036.1) or (HMPREF1204_RS16325 or WP_005813947.1)

10. 5-Nucleotidase (UMP), EC 3.1.3.5
   H2O + UMP → phosphate + Uridine  (cytosol)
   Genes: HMPREF1204_RS18290 or WP_005784454.1 or HMPREF1204_RS18295 or HMPREF1204_RS04080 or HMPREF1204_RS10615

11. 5-Nucleotidase (dCMP), EC 3.1.3.5, 3.1.3.89
   dCMP + H2O → Deoxycytidine + phosphate  (cytosol)
   Genes: WP_005784454.1 or HMPREF1204_RS18290 or HMPREF1204_RS18295 or HMPREF1204_RS04080 or HMPREF1204_RS10615

12. Deoxycytidine Deaminase, EC 3.5.4.5
   Deoxycytidine + H2O + H+ → Deoxyuridine + Ammonium  (cytosol)
   Genes: (HMPREF1204_RS05710 or WP_005816623.1) or HMPREF1204_RS11690

13. 5-Nucleotidase (CMP), EC 3.1.3.5, 3.1.3.91
   CMP + H2O → Cytidine + phosphate  (cytosol)
   Genes: HMPREF1204_RS18290 or WP_005784454.1 or HMPREF1204_RS04080 or HMPREF1204_RS18295 or HMPREF1204_RS10615

14. Cytidine Deaminase, EC 3.5.4.5
   Cytidine + H2O + H+ → Ammonium + Uridine  (cytosol)
   Genes: (HMPREF1204_RS05710 or WP_005816623.1) or HMPREF1204_RS11690

15. 5-Nucleotidase (dTMP), EC 3.1.3.35, 3.1.3.5, 3.1.3.89
   dTMP + H2O → phosphate + Thymidine  (cytosol)
   Genes: HMPREF1204_RS10615 or HMPREF1204_RS18295 or HMPREF1204_RS04080 or WP_005784454.1 or HMPREF1204_RS18290

Genes: WP_008770040.1, WP_005789917.1, HMPREF1204_RS05710, WP_005816623.1, HMPREF1204_RS11690, HMPREF1204_RS19950, 1073387.4.2845_10.peg, HMPREF1204_RS06605, HMPREF1204_RS07555, HMPREF1204_RS17250, WP_005784036.1, HMPREF1204_RS16325, WP_005813947.1, HMPREF1204_RS18295, HMPREF1204_RS04080, HMPREF1204_RS10615, HMPREF1204_RS18290, WP_005784454.1, HMPREF1204_RS19130

Subsystem: Pyrimidine catabolism